One subsystem of 2702.435 (emmamglass/bacterialvaginosis_interactions), a genome-scale metabolic model of Gardnerella vaginalis: 8 reactions and 7 genes.
The model file names no subsystems; reactions are grouped by the subsystem or pathway that their identifiers have in BiGG, VMH, KEGG or MetaCyc, so a group may be only a fragment of its pathway.
Gene identifiers with a prefix, such as gvh:HMPREF9231_0090, appear to be sequence matches in KEGG and can belong to other species.

reaction | equation | compartment | EC | gene rule | PMID
Hydroxyethylthiazole Kinase | 4-Methyl-5--2-hydroxyethyl-thiazole + ATP ⇌ 4-Methyl-5--2-phosphoethyl-thiazole + ADP + H+ | cytosol | 2.7.1.50 | gvh:HMPREF9231_0090 or gvg:HMPREF0421_20554 | -
Thiamin Hydrolase | Toxopyrimidine + 4-Methyl-5--2-hydroxyethyl-thiazole → H2O + Thiamin | cytosol | 3.5.99.2 | gvh:HMPREF9231_0569 | -
Thiamine Pyrophosphokinase | ATP + Thiamin ⇌ AMP + TPP + H+ | cytosol | 2.7.6.2 | gvg:HMPREF0421_21167 | -
Thiamin Diphosphate Phosphohydrolase | TPP + H2O ⇌ Phosphate + H+ + Thiamine phosphate | cytosol | 3.6.1.15 | psuu:Psuf_007680 | -
Rxnqt-4191.D | Thiamine phosphate + H2O → Thiamin + Phosphate + H+ | cytosol | 3.1.3.-, 3.1.3.100, 3.1.3.2 | psuu:Psuf_007680 | -
Hydroxymethylpyrimidine Kinase (Phosphorylating) | ATP + Toxopyrimidine ⇌ ADP + H+ + 4-Amino-5-phosphomethyl-2-methylpyrimidine | cytosol | 2.7.1.49 | gvg:HMPREF0421_20209 | -
Hydroxymethylpyrimidine Phosphokinase | 4-Amino-5-phosphomethyl-2-methylpyrimidine + ATP ⇌ 4-Amino-2-methyl-5-diphosphomethylpyrimidine + ADP | cytosol | 2.7.4.7 | gvg:HMPREF0421_20209 | -
glycine oxidase | Glycine → Iminoglycine + 2 H+ | cytosol | 1.4.3.19 | gvh:HMPREF9231_1298 | -

Genes: psuu:Psuf_007680, gvh:HMPREF9231_0090, gvg:HMPREF0421_20554, gvh:HMPREF9231_0569, gvg:HMPREF0421_20209, gvg:HMPREF0421_21167, gvh:HMPREF9231_1298

Subsystem: Thiamine metabolism